. (ModelSEED/MicrobiomeNotebooks): Galactose metabolism
Organism: Coprococcus eutactus ATCC 27759
23 reactions and 22 genes.
The model file names no subsystems; reactions are grouped by the subsystem or pathway that their identifiers have in BiGG, VMH, KEGG or MetaCyc, so a group may be only a fragment of its pathway.

1. UTP:D-Tagatose 6-phosphate 1-phosphotransferase, EC 2.7.1.11
   UTP + D-Tagatose 6-phosphate -> UDP + H+ + D-Tagatose 1,6-biphosphate  (cytosol)
   Genes: MKNBNH_04070 or MKNBNH_10840 or MKNBNH_12880

2. ATP:D-tagatose-6-phosphate 1-phosphotransferase, EC 2.7.1.11, 2.7.1.144, 2.7.1.56
   ATP + D-Tagatose 6-phosphate <-> ADP + H+ + D-Tagatose 1,6-biphosphate  (cytosol)
   Genes: MKNBNH_04070 or MKNBNH_10840 or MKNBNH_12880

3. ITP:D-Tagatose 6-phosphate 1-phosphotransferase, EC 2.7.1.11
   ITP + D-Tagatose 6-phosphate <-> H+ + IDP + D-Tagatose 1,6-biphosphate  (cytosol)
   Genes: MKNBNH_04070 or MKNBNH_10840 or MKNBNH_12880

4. 3-O-alpha-D-Galactosyl-1D-myo-inositol galactohydrolase, EC 3.2.1.22
   H2O + Galactinol <-> Galactose + L-Inositol  (cytosol)
   Genes: MKNBNH_00205 or MKNBNH_01745 or MKNBNH_02060 or MKNBNH_03850 or MKNBNH_11580

5. Epimelibiose galactohydrolase, EC 3.2.1.22
   H2O + Epimelibiose <-> Galactose + D-Mannose  (cytosol)
   Genes: MKNBNH_00205 or MKNBNH_01745 or MKNBNH_02060 or MKNBNH_03850 or MKNBNH_11580

6. melibiose galactohydrolase, EC 3.2.1.22
   H2O + Melibiose <-> D-Glucose + Galactose  (cytosol)
   Genes: MKNBNH_00205 or MKNBNH_01745 or MKNBNH_02060 or MKNBNH_03850 or MKNBNH_11580

7. Galactosylglycerol galactohydrolase, EC 3.2.1.22
   H2O + Galactosylglycerol <-> Glycerol + Galactose  (cytosol)
   Genes: MKNBNH_00205 or MKNBNH_01745 or MKNBNH_02060 or MKNBNH_03850 or MKNBNH_11580

8. ATP:D-galactose 1-phosphotransferase, EC 2.7.1.6
   ATP + Galactose -> ADP + H+ + D-Galactose 1-phosphate  (cytosol)
   Genes: MKNBNH_00960

9. UTP:alpha-D-galactose-1-phosphate uridylyltransferase, EC 2.7.7.10
   UTP + D-Galactose 1-phosphate -> PPi + UDP-galactose  (cytosol)
   Genes: MKNBNH_00970 or MKNBNH_11340

10. UDPglucose 4-epimerase, EC 5.1.3.2
   UDP-glucose <-> UDP-galactose  (cytosol)
   Genes: MKNBNH_00975

11. UDP-D-galactopyranose furanomutase, EC 5.4.99.9
   UDP-galactose <-> UDP-D-galacto-1,4-furanose  (cytosol)
   Genes: MKNBNH_01020

12. UDPglucose:alpha-D-galactose-1-phosphate uridylyltransferase, EC 2.7.7.12
   UDP-glucose + D-Galactose 1-phosphate <-> UDP-galactose + Glucose-1-phosphate  (cytosol)
   Genes: MKNBNH_00970 and (MKNBNH_00970 or MKNBNH_11340)

13. ATP:D-galactose 1-phosphotransferase, EC 2.7.1.6
   ATP + alpha-D-Galactose <-> ADP + H+ + D-Galactose 1-phosphate  (cytosol)
   Genes: MKNBNH_00960

14. Melibiitol galactohydrolase, EC 3.2.1.22
   H2O + Melibiitol <-> Galactose + Sorbitol  (cytosol)
   Genes: MKNBNH_00205 or MKNBNH_01745 or MKNBNH_02060 or MKNBNH_03850 or MKNBNH_11580

15. D-galactose 1-epimerase
   Galactose <-> alpha-D-Galactose  (cytosol)
   Genes: MKNBNH_00335 or MKNBNH_08105

16. Lactose galactohydrolase, EC 3.2.1.108, 3.2.1.23
   H2O + LACT <-> Galactose + ALPHA-D-GLUCOSE  (cytosol)
   Genes: MKNBNH_00935 or MKNBNH_01510 or MKNBNH_07920 or MKNBNH_11350 or MKNBNH_11725

17. CTP:D-Tagatose 6-phosphate 1-phosphotransferase, EC 2.7.1.11
   CTP + D-Tagatose 6-phosphate -> H+ + CDP + D-Tagatose 1,6-biphosphate  (cytosol)
   Genes: MKNBNH_04070 or MKNBNH_10840 or MKNBNH_12880

18. Stachyose fructohydrolase, EC 3.2.1.26
   H2O + Stachyose <-> D-Fructose + Manninotriose  (cytosol)
   Genes: MKNBNH_11035 or MKNBNH_12780 or MKNBNH_12780

19. rxn03838, EC 3.2.1.22
   H2O + Manninotriose -> Galactose + Melibiose  (cytosol)
   Genes: MKNBNH_00205 or MKNBNH_01745 or MKNBNH_02060 or MKNBNH_03850 or MKNBNH_11580

20. a-galactosidase (stachyose), EC 3.2.1.22
   H2O + Stachyose -> Galactose + Melitose  (cytosol)
   Genes: MKNBNH_00205 or MKNBNH_01745 or MKNBNH_02060 or MKNBNH_03850 or MKNBNH_11580

21. Raffinose galactohydrolase, EC 3.2.1.22
   H2O + Melitose -> Sucrose + Galactose  (cytosol)
   Genes: MKNBNH_00205 or MKNBNH_01745 or MKNBNH_02060 or MKNBNH_03850 or MKNBNH_11580

22. sucrose glucohydrolase, EC 3.2.1.10, 3.2.1.20, 3.2.1.48
   H2O + Sucrose -> D-Glucose + D-Fructose  (cytosol)
   Genes: (MKNBNH_11035 or MKNBNH_12780) and MKNBNH_12780

23. Raffinose fructohydrolase, EC 3.2.1.26
   H2O + Melitose -> D-Fructose + Melibiose  (cytosol)
   Genes: MKNBNH_11035 or MKNBNH_12780

Genes: MKNBNH_04070, MKNBNH_10840, MKNBNH_12880, MKNBNH_00205, MKNBNH_01745, MKNBNH_02060, MKNBNH_03850, MKNBNH_11580, MKNBNH_11035, MKNBNH_12780, MKNBNH_00975, MKNBNH_01020, MKNBNH_00970, MKNBNH_11340, MKNBNH_00960, MKNBNH_00335, MKNBNH_08105, MKNBNH_00935, MKNBNH_01510, MKNBNH_07920, MKNBNH_11350, MKNBNH_11725